One subsystem of Helicobacter_pylori_26695_GCF_000307795.1 (wupeng1998/PEAR), a genome-scale metabolic model of Helicobacter pylori 26695: 3 reactions and 2 genes.
The model file names no subsystems; reactions are grouped by the subsystem or pathway that their identifiers have in BiGG, VMH, KEGG or MetaCyc, so a group may be only a fragment of its pathway.

reaction | equation | compartment | EC | gene rule | PMID
CysO Adenylation by MoeZ | ATP + CysO + H2O => CysO-amp + H+ + Diphosphate | cytosol | - | WP_000952609.1 | -
CysO Sulfuration by MoeZ | CysO-amp + Hydrogen sulfide => AMP + CysO-SH | cytosol | - | WP_000952609.1 | -
X | L-Cysteine + H+ + Unsulfurated <=> L-Alanine + Sulfurated | cytosol | - | WP_000941691.1 | -

Subsystem: Cysteine and methionine metabolism